One subsystem of Ustilago Maydis Genome-Scale Metabolic Model (iAMB-RWTH-Aachen/Ustilago_maydis-GEM), a genome-scale metabolic model of Mycosarcoma maydis: 7 reactions and 10 genes.

1. RXN-14770
   10-cis-heptadecenoyl-CoA + 2 coenzyme A + 2 NAD+ + 2 H2O + 2 oxygen → 6-cis-tridecenoyl-CoA + 2 acetyl-CoA + 2 NADH + 2 hydrogen peroxide + 2 H+  (cytoplasm)

2. RXN-14771, EC 1.3.3.6
   6-cis-tridecenoyl-CoA + oxygen → 6-cis, 2-trans-tridecadienoyl-CoA + hydrogen peroxide  (cytoplasm)
   Genes: (um02028) or (um04324) or (um02208)

3. RXN-14772, EC 4.2.1.119
   6-cis, 2-trans-tridecadienoyl-CoA + H2O → 3-hydroxy, 6-cis-tridecenoyl-CoA  (cytoplasm)
   Genes: um10038

4. RXN-14773, EC 1.1.1.-
   3-hydroxy, 6-cis-tridecenoyl-CoA + NAD+ → 6-cis, 3-oxo-tridecenoyl-CoA + NADH + H+  (cytoplasm)
   Genes: um10825

5. RXN-14774, EC 2.3.1.16
   6-cis, 3-oxo-tridecenoyl-CoA + coenzyme A → 4-cis-undecenoyl-CoA + acetyl-CoA  (cytoplasm)
   Genes: (um01090) or (um02715) or (um03298) or (um01843)

6. RXN-14775, EC 1.3.3.6
   4-cis-undecenoyl-CoA + oxygen → 2-trans, 4-cis-undecadienoyl-CoA + hydrogen peroxide  (cytoplasm)
   Genes: (um02028) or (um04324) or (um02208)

7. RXN-14776, EC 1.3.1.34
   2-trans, 4-cis-undecadienoyl-CoA + NADPH + H+ → 3-trans-undecenoyl-CoA + NADP+  (cytoplasm)
   Genes: um10183

Genes: um10183, um10825, um10038, um02028, um04324, um02208, um01090, um02715, um03298, um01843

Subsystem: 10-cis-heptadecenoyl-CoA degradation (yeast)